One subsystem of Path2Models BMID000000141250, a genome-scale metabolic model of Mycobacterium sp. (strain JLS): 1 reaction and 2 genes.
The model assigns no subsystems; reactions are grouped by the KEGG pathway of their KEGG reaction, so a group may be only a fragment of its pathway. Arrows are two-way because the pipeline did not curate directions.

1. R05146, EC 2.3.1.-
   (KDO)2-(lauroyl)-lipid IVA + holo-[acyl-carrier protein] ⇌ a dodecanoyl-[acp] + (KDO)2-lipid IVA  (intracellular)
   Genes: Mjls_2284 or MetaCyc_GHV3_2299_MONOMER

Genes: Mjls_2284, MetaCyc_GHV3_2299_MONOMER

Subsystem: Lipopolysaccharide biosynthesis